Pathway: Amino sugar and nucleotide sugar metabolism - Pseudomonas aeruginosa UCBPP-PA14
KEGG pathway pau00520
Organism: Pseudomonas aeruginosa UCBPP-PA14 (Prokaryotes > Bacteria > other Gammaproteobacteria > Pseudomonas)
Projected from a reference pathway through KEGG orthologs, so not all of it need apply to this organism.
Class: Metabolism > Carbohydrate metabolism

UDP-MurNAc biosynthesis, Fru-6P => UDP-MurNAc (module M00995, complete in this genome):
(1) D-Fructose 6-phosphate => D-Glucosamine 6-phosphate. L-Glutamine + D-Fructose 6-phosphate <=> L-Glutamate + D-Glucosamine 6-phosphate (R00768, EC 2.6.1.16). Catalysed by glutamine---fructose-6-phosphate transaminase (isomerizing): glmS (PA14_73170), glmS (PA14_15810).
(2) D-Glucosamine 6-phosphate <=> alpha-D-Glucosamine 1-phosphate. alpha-D-Glucosamine 1-phosphate <=> D-Glucosamine 6-phosphate (R02060, EC 5.4.2.10). Catalysed by phosphoglucosamine mutase: glmM (PA14_62840).
(3) alpha-D-Glucosamine 1-phosphate => N-Acetyl-alpha-D-glucosamine 1-phosphate. Acetyl-CoA + alpha-D-Glucosamine 1-phosphate <=> CoA + N-Acetyl-alpha-D-glucosamine 1-phosphate (R05332, EC 2.3.1.157). Catalysed by bifunctional UDP-N-acetylglucosamine pyrophosphorylase / glucosamine-1-phosphate N-acetyltransferase: glmU (PA14_73220).
(4) N-Acetyl-alpha-D-glucosamine 1-phosphate => UDP-N-acetyl-alpha-D-glucosamine. UTP + N-Acetyl-alpha-D-glucosamine 1-phosphate <=> Diphosphate + UDP-N-acetyl-alpha-D-glucosamine (R00416, EC 2.7.7.23). Catalysed by bifunctional UDP-N-acetylglucosamine pyrophosphorylase / glucosamine-1-phosphate N-acetyltransferase: glmU.
(5) UDP-N-acetyl-alpha-D-glucosamine => UDP-N-acetyl-3-(1-carboxyvinyl)-D-glucosamine. Phosphoenolpyruvate + UDP-N-acetyl-alpha-D-glucosamine <=> UDP-N-acetyl-3-(1-carboxyvinyl)-D-glucosamine + Orthophosphate (R00660, EC 2.5.1.7). Catalysed by UDP-N-acetylglucosamine 1-carboxyvinyltransferase: murA (PA14_57810).
(6) UDP-N-acetyl-3-(1-carboxyvinyl)-D-glucosamine => UDP-N-acetylmuramate. UDP-N-acetylmuramate + NAD+ <=> UDP-N-acetyl-3-(1-carboxyvinyl)-D-glucosamine + NADH + H+ (R03191, EC 1.3.1.98). Catalysed by UDP-N-acetylmuramate dehydrogenase: murB (PA14_25550). Alternatively: UDP-N-acetylmuramate + NADP+ <=> UDP-N-acetyl-3-(1-carboxyvinyl)-D-glucosamine + NADPH + H+ (R03192, EC 1.3.1.98). Catalysed by UDP-N-acetylmuramate dehydrogenase: murB.

UDP-MurNAc biosynthesis, anhMurNAc => UDP-MurNAc (module M00996, complete in this genome):
(1) 1,6-Anhydro-N-acetyl-beta-muramate => N-Acetylmuramic acid 6-phosphate. ATP + 1,6-Anhydro-N-acetyl-beta-muramate + H2O <=> ADP + N-Acetylmuramic acid 6-phosphate (R12755, EC 2.7.1.170). Catalysed by anhydro-N-acetylmuramic acid kinase: PA14_08520.
(2) N-Acetylmuramic acid 6-phosphate => N-Acetylmuramate. N-Acetylmuramic acid 6-phosphate + H2O <=> N-Acetylmuramate + Orthophosphate (R11785, EC 3.1.3.105). Catalysed by N-acetyl-D-muramate 6-phosphate phosphatase: PA14_23210.
(3) N-Acetylmuramate => N-Acetylmuramic acid alpha-1-phosphate. N-Acetylmuramate + ATP <=> N-Acetylmuramic acid alpha-1-phosphate + ADP (R11024, EC 2.7.1.221). Catalysed by N-acetylmuramate 1-kinase: PA14_07780.
(4) N-Acetylmuramic acid alpha-1-phosphate => UDP-N-acetylmuramate. N-Acetylmuramic acid alpha-1-phosphate + UTP <=> UDP-N-acetylmuramate + Diphosphate (R11025, EC 2.7.7.99). Catalysed by N-acetyl-alpha-D-muramate 1-phosphate uridylyltransferase: PA14_07790.

UDP-Glc biosynthesis, Glc => UDP-Glc (module M00549, complete in this genome):
(1) alpha-D-Glucose => alpha-D-Glucose 6-phosphate. ATP + alpha-D-Glucose <=> ADP + alpha-D-Glucose 6-phosphate (R01786, EC 2.7.1.2). Catalysed by glucokinase: glk (PA14_22930).
(2) alpha-D-Glucose 6-phosphate <=> D-Glucose 1-phosphate. D-Glucose 1-phosphate <=> alpha-D-Glucose 6-phosphate (R00959, EC 5.4.2.2). Catalysed by phosphomannomutase / phosphoglucomutase: algC (PA14_70270).
(3) D-Glucose 1-phosphate <=> UDP-glucose. UTP + D-Glucose 1-phosphate <=> Diphosphate + UDP-glucose (R00289, EC 2.7.7.9). Catalysed by UTP--glucose-1-phosphate uridylyltransferase: galU (PA14_38350).

GDP-Man biosynthesis, Fru-6P => GDP-Man (module M01000, complete in this genome):
(1) D-Fructose 6-phosphate <=> D-Mannose 6-phosphate. D-Mannose 6-phosphate <=> D-Fructose 6-phosphate (R00772, EC 5.3.1.8). Catalysed by mannose-1-phosphate guanylyltransferase / mannose-6-phosphate isomerase: algA (PA14_18380), wbpW (PA14_71970).
(2) D-Mannose 6-phosphate <=> D-Mannose 1-phosphate (R01818, EC 5.4.2.8). Catalysed by phosphomannomutase / phosphoglucomutase: algC.
(3) D-Mannose 1-phosphate <=> GDP-mannose. GTP + D-Mannose 1-phosphate <=> Diphosphate + GDP-mannose (R00885, EC 2.7.7.13). Catalysed by mannose-1-phosphate guanylyltransferase: wbpW; mannose-1-phosphate guanylyltransferase / mannose-6-phosphate isomerase: algA, wbpW.

Further reactions:
* UDP-glucose => UDP-glucuronate. UDP-glucose + H2O + 2 NAD+ <=> UDP-glucuronate + 2 NADH + 2 H+ (R00286, EC 1.1.1.22). Catalysed by UDPglucose 6-dehydrogenase: ugd (PA14_38360), PA14_18300.
* UDP-glucose <=> UDP-alpha-D-galactose (R00291, EC 5.1.3.2). Catalysed by UDP-glucose 4-epimerase: PA14_11260.
* UDP-N-acetyl-alpha-D-glucosamine <=> UDP-N-acetyl-D-mannosamine (R00420, EC 5.1.3.14). Catalysed by UDP-N-acetylglucosamine 2-epimerase (non-hydrolysing): orfK (PA14_23370).
* Chitin => N-Acetyl-D-glucosamine. Chitin + H2O <=> N-Acetyl-D-glucosamine + Chitin (R01206, EC 3.2.1.14). Catalysed by chitinase: chiC (PA14_34870).
* N-Acetyl-D-glucosamine 6-phosphate => D-Glucosamine 6-phosphate. N-Acetyl-D-glucosamine 6-phosphate + H2O <=> D-Glucosamine 6-phosphate + Acetate (R02059, EC 3.5.1.25). Catalysed by N-acetylglucosamine-6-phosphate deacetylase: nagA (PA14_15820).
* N-Acetyl-D-glucosamine => N-Acetyl-D-glucosamine 6-phosphate. Protein N(pi)-phospho-L-histidine + N-Acetyl-D-glucosamine <=> Protein histidine + N-Acetyl-D-glucosamine 6-phosphate (R05199, EC 2.7.1.193). Catalysed by N-acetylglucosamine PTS system EIICBA or EIICB component: nagE (PA14_15780).
* N-Acetyl-D-glucosamine => N-Acetyl-alpha-D-glucosamine 1-phosphate. N-Acetyl-D-glucosamine + ATP <=> N-Acetyl-alpha-D-glucosamine 1-phosphate + ADP (R08968, EC 2.7.1.162, 2.7.1.-). Catalysed by N-acetylmuramate 1-kinase: PA14_07780.
* Chitin => Chitobiose. Chitin + H2O <=> Chitobiose + Chitin (R02334, EC 3.2.1.14). Catalysed by chitinase: chiC.
* Chitobiose => N-Acetyl-D-glucosamine. Chitobiose + H2O <=> 2 N-Acetyl-D-glucosamine (R00022, EC 3.2.1.52). Catalysed by beta-N-acetylhexosaminidase: nagZ (PA14_25195).
* alpha-D-Glucose 6-phosphate <=> beta-D-Fructose 6-phosphate (R02740, EC 5.3.1.9). Catalysed by glucose-6-phosphate isomerase: pgi (PA14_62620).
* alpha-D-Glucose 6-phosphate <=> D-Fructose 6-phosphate (R13199, EC 5.3.1.9). Catalysed by glucose-6-phosphate isomerase: pgi.
* GDP-mannose => GDP-D-mannuronate. GDP-mannose + H2O + 2 NAD+ <=> GDP-D-mannuronate + 2 NADH + 2 H+ (R00880, EC 1.1.1.132). Catalysed by GDP-mannose 6-dehydrogenase: algD (PA14_18580).
* D-Fructose => D-Fructose 6-phosphate. ATP + D-Fructose <=> ADP + D-Fructose 6-phosphate (R00760, EC 2.7.1.4). Catalysed by fructokinase: mtlZ (PA14_34340).

Other genes on the map:
* orfH (PA14_23380): UDP-N-acetyl-D-mannosaminuronate dehydrogenase [K02472; EC 1.1.1.336]
* fmt (PA14_18350): putative transformylase [K10011; EC 2.1.2.13, 1.1.1.305]
* arnB (PA14_18370): putative aminotransferease [K07806; EC 2.6.1.87]
* prmF (PA14_18360): putative glycosyl transferase [K10012; EC 2.4.2.53]
* PA14_18340: putative polysaccharide deacetylase [K13014; EC 3.5.1.-]
* gmd (PA14_71990): GDP-D-mannose dehydratase [K01711; EC 4.2.1.47]
* rmd (PA14_72000): oxidoreductase Rmd [K15856; EC 1.1.1.281]
* ubiB (PA14_69140): putative aromatic hydrocarbon reductase [K00523; EC 1.17.1.1]

Compounds on the reference map, across all species:
UDP-glucose; D-Glucose; UDP-N-acetyl-alpha-D-glucosamine; UDP-alpha-D-galactose; GDP-mannose; D-Glucose 1-phosphate; D-Galactose; CMP-N-acetylneuraminate; N-Acetyl-D-glucosamine; D-Mannose; UDP-glucuronate; D-Xylose; UDP-D-xylose; D-Glucuronate; UDP-N-acetyl-D-galactosamine; L-Arabinose; alpha-D-Glucose; N-Acetylneuraminate; D-Mannose 6-phosphate; GDP-L-fucose; D-Glucosamine; D-Galacturonate; D-Glucosamine 6-phosphate; N-Acetyl-D-glucosamine 6-phosphate; GDP-glucose; alpha-D-Galactose 1-phosphate; Chitin; ADP-glucose; CDP-glucose; UDP-D-galacturonate; D-Mannose 1-phosphate; N-Acetyl-D-mannosamine; alpha-D-Glucose 6-phosphate; Pectin; Chitosan; UDP-L-arabinose; GDP-D-mannuronate; Ferricytochrome b5; Ferrocytochrome b5; L-Fucose; UDP-N-acetylmuramate; UDP-N-acetyl-D-mannosamine; CDP-4-dehydro-6-deoxy-D-glucose; GDP-4-dehydro-6-deoxy-D-mannose; UDP-apiose; Chitobiose; CDP-abequose; UDP-L-rhamnose; GDP-L-galactose; UDP-L-iduronate; beta-D-Fructose; 1,4-beta-D-Xylan; Arabinan; N-Acetylmuramate; GDP-6-deoxy-D-talose; L-Fucose 1-phosphate; GDP-6-deoxy-D-mannose; N-Glycoloyl-neuraminate; CDP-3,6-dideoxy-D-glucose; CDP-3,6-dideoxy-D-mannose; CMP-N-glycoloylneuraminate; alpha-D-Xylose 1-phosphate; beta-L-Arabinose 1-phosphate; 1-Phospho-alpha-D-galacturonate; UDP-4-dehydro-6-deoxy-D-glucose; N-Acetyl-D-mannosamine 6-phosphate; CDP-4-dehydro-3,6-dideoxy-D-glucose; N-Acetyl-alpha-D-glucosamine 1-phosphate; UDP-N-acetyl-2-amino-2-deoxy-D-glucuronate; UDP-N-acetyl-3-(1-carboxyvinyl)-D-glucosamine; beta-D-Fructose 6-phosphate; D-Glucuronate 1-phosphate; D-Glucosaminide; alpha-D-Glucosamine 1-phosphate; UDP-N-acetyl-D-mannosaminouronate; N-Acetylneuraminate 9-phosphate; UDP-6-sulfoquinovose; UDP-N-acetyl-D-galactosaminuronic acid; GDP-L-gulose; UDP-L-Ara4N; UDP-L-Ara4FN; UDP-L-Ara4O; Undecaprenyl phosphate alpha-L-Ara4FN; N-Acetylmuramic acid 6-phosphate; CDP-4-dehydro-3,6-dideoxy-D-glucose epimer; CDP-ascarylose; UDP-4-keto-rhamnose; UDP-2,3-diacetamido-2,3-dideoxy-alpha-D-glucuronate; UDP-2,3-diacetamido-2,3-dideoxy-alpha-D-mannuronate; UDP-2-acetamido-2,6-dideoxy-beta-L-arabino-hexos-4-ulose; UDP-4-amino-4,6-dideoxy-N-acetyl-beta-L-altrosamine; UDP-2,4-bis(acetamido)-2,4,6-trideoxy-beta-L-altropyranose; 2,4-Bis(acetamido)-2,4,6-trideoxy-beta-L-altropyranose; Pseudaminic acid; CMP-pseudaminic acid; UDP-2-acetamido-3-amino-2,3-dideoxy-alpha-D-glucuronate; UDP-2-acetamido-2-deoxy-alpha-D-ribo-hex-3-uluronate

Modules complete in this genome:
* UDP-Glc biosynthesis, Glc => UDP-Glc (M00549)
* UDP-GlcNAc biosynthesis, prokaryotes, Fru-6P => UDP-GlcNAc (M00909)
* UDP-MurNAc biosynthesis, Fru-6P => UDP-MurNAc (M00995)
* UDP-MurNAc biosynthesis, anhMurNAc => UDP-MurNAc (M00996)
* GDP-Man biosynthesis, Fru-6P => GDP-Man (M01000)
